Sulfur metabolism in Homo sapiens
Subsystem of blankName (saracardoso/Metabolic_Models), a genome-scale metabolic model of Homo sapiens. It holds 8 reactions and 7 genes.

1. MAR03861, EC 2.6.1.1
   3-sulfinoalanine + AKG + H+ → 3-sulfinylpyruvic acid + glutamate  (cytosol)
   Genes: GOT1 Closed in the default model.

2. MAR03851
   3-sulfinylpyruvic acid + H2O → H+ + pyruvate + sulfite  (cytosol) Closed in the default model.

3. MAR03866
   3-sulfinylpyruvic acid + H2O → H+ + pyruvate + sulfite  (mitochondria)

4. MAR03915, EC 2.1.1.8
   SAM + THF → 5-methyl-THF + SAH  (cytosol)
   Genes: HNMT Closed in the default model.

5. MAR04084, EC 3.1.3.7
   H2O + PAP → AMP + Pi  (cytosol)
   Genes: BPNT2 or BPNT1
   Evidence: PMID 10224133

6. MAR04187, EC 3.1.3.7
   H2O + PAPS → adenylyl sulfate + Pi  (cytosol)
   Genes: BPNT2 or BPNT1
   Evidence: PMID 10224133 Closed in the default model.

7. MAR04701, EC 1.5.8.4
   dimethylglycine + H+ + SAH → SAM + sarcosine  (cytosol)
   Genes: SARDH or DMGDH Closed in the default model.

8. MAR04840, EC 1.1.1.50
   H2O + H2S2O3 → 2 H+ + H2S + sulfate  (cytosol)
   Genes: AKR1C4

Genes: GOT1, HNMT, BPNT2, BPNT1, SARDH, DMGDH, AKR1C4